Exchange/demand reactions in Homo sapiens
Subsystem of blankName (saracardoso/Metabolic_Models), a genome-scale metabolic model of Homo sapiens. It holds 1497 reactions.

1. Transport of Myo-Inositol 1-Phosphate, Proton Symport
   H+ [extracellular] + inositol-1-phosphate [extracellular] => H+ [cytosol] + inositol-1-phosphate [cytosol]
   Evidence: PMID 8145081 Closed in the default model.

Boundary reactions, extracellular, both ways: benzo[a]pyrene; naphthalene; aflatoxin B1; trichloroethene; bromobenzene; 7,12-dimethylbenz[a]anthracene; 4-(n-nitrosomethylamino)-1-(3-pyridyl)-1-butanone; 1-nitronaphthalene; 1,1-dichloroethylene; 1,2-dibromoethane; TAG-extraction; propanoate; butyrate; valeric acid; hexanoic acid; octanoic acid; nonanoic acid; decanoic acid; glucose; linoleate; linolenate; phytanic acid; histidine; isoleucine; leucine; lysine; methionine; phenylalanine; threonine; tryptophan; valine; H2O; O2; VLDL; HDL; LDL; chylomicron remnant; VLDL remnant; HDL remnant; LDL remnant; CO2; alanine; asparagine; glutamine; tyrosine; cysteine; arginine; glycine; proline; serine; aspartate; glutamate; Pi; NH3; sulfate; urate; Fe2+; HCO3-; H+; choline; ethanolamine; glycerol; acetate; ornithine; sulfite; methylimidazoleacetic acid; 4-aminobutyrate; dopamine; noradrenaline; 5-hydroxy-L-tryptophan; adrenaline; Fe3+; D-aspartate; D-alanine; ethanol; 5-formyl-THF; lactose; H2S; 1-methylnicotinamide; thiamin-P; thiamin-PPP; heme; biotin; biocytin; keratan sulfate I; keratan sulfate I, degradation product 1; keratan sulfate II (core 2-linked); keratan sulfate II (core 4-linked); chondroitin sulfate A (GalNAc4S-GlcA) proteoglycan; chondroitin sulfate B - dermatan sulfate (IdoA2S-GalNAc4S) proteoglycan; chondroitin sulfate C (GalNAc6S-GlcA) proteoglycan; chondroitin sulfate D (GlcNAc6S-GlcA2S) proteoglycan; chondroitin sulfate E (GalNAc4,6diS-GlcA) proteoglycan; hyaluronate; de-Fuc form of PA6; PA6; n2m2nmasn; sialyl-Tn antigen; disialyl-T antigen; estradiol-17beta 3-glucuronide; sarcosine; acetoacetate; pyruvate; (R)-3-hydroxybutanoate; L-lactate; D-lactate; mannose; xylitol; fructose; galactose; ADP-ribose; nicotinate; riboflavin; pyridoxine; pantothenate; folate; retinol; nitrite; chloride; alpha-tocopherol; alpha-tocotrienol; gamma-tocopherol; ITP; dITP; ascorbate; thiamin; hydrogen-cyanide; homoserine; leukotriene F4; oxalate; lipoic acid; glucosamine; 2-acetyl-1-alkyl-sn-glycero-3-phosphocholine; citrulline; D-xylose; glycophosphatidylinositol-(GPI)-anchored-protein-precursor; 13-cis-retinoyl-glucuronide; 24R,25-dihyoxyvitamin D2; 25-hydroxyvitamin D2; calcidiol; 2-hydroxybutyrate; 2-methylcitrate; 3,4-dihydroxyphenylethyleneglycol; L-dopa; cGMP; L-3-amino-isobutanoate; D-3-amino-isobutanoate; 4-hydroxy-debrisoquine; 4-hydroxyphenylacetate; isocaproic-aldehyde.

Boundary reactions, extracellular, both ways: 4-pyridoxate; 5-alpha-dihydrotestosterone; 5alpha-dihydrotestosterone-sulfate; pentaglutamyl-folate(DHF); 5-hydroxy-omeprazole; 5-methyl-THF; hexaglutamyl-folate(DHF); heptaglutamyl-folate(DHF); L-arabitol; acetaldehyde; acetone; type III A glycolipid; type IIIAb; sialyl(1,3)-sialyl(2,6)-galactosylgloboside; sialyl(2,3)-sialyl(2,6)-galactosylgloboside; 3,8-LD1; disialylgalactosylgloboside; adenine; adenosine; ADP; ADP-ribose-2-phosphate; etiocholan-3alpha-ol-17-one 3-glucuronide; AKG; beta-alanine; aldosterone; AMP; androsterone; androsterone-glucuronide; antipyrine; 20alpha-hydroxy-4-pregnen-3-one; aquacob(III)alamin; L-arabinose; bilirubin-bisglucuronoside; bilirubin; cAMP; beta-carotene; (-)-trans-carveol; cys-gly; cholate; glycocholate; taurocholate; glycochenodeoxycholate; taurochenodeoxycholate; cholesterol; citrate; CO; creatine; cytosine; L-carnitine; cortisol; corticosterone; cytidine; deoxycytidine; debrisoquin; dehydroascorbic acid; dehydroepiandrosterone sulfate; dihydrofolate; edaravone; dopamine-3-O-sulfate; deoxyuridine; aflatoxin B1-exo-8,9-epoxide; estradiol-17beta; estrone 3-sulfate; formate; IV3NeuAc,III3Fuc-nLc4Cer; fucfucfucgalacglc13galacglcgal14acglcgalgluside heparan sulfate; 6-deoxy-L-galactose; gal-glcnac-gal-globoside; galgalfucfucgalacglcgalacglcgal14acglcgalgluside heparan sulfate; galgalgalthcrm heparan sulfate; globoside; GD1beta; (5-L-glutamyl)-L-amino acid; GDP; betaine; glycerate; GMP; GP1calpha; GQ1balpha; guanosine; GT1a; GSSG; GSH; GTP; H2O2; 4-hydroxy-17beta-estradiol; hypoxanthine; IMP; inositol; inosine; cystine; leukotriene B4; leukotriene C4; LTD4; leukotriene E4; limonene; maltose; methanol; L-metanephrine; methylglyoxal; NAD+; NADP+; nicotinamide; NO; norepinephrine sulfate; O2-; 9-O-acetylated-GD3; 9-O-acetylated-GT3; omeprazole; (1R,2S)-naphthalene 1,2-oxide; [protein]-L-lysine; phenylacetylglutamine; progesterone; prostaglandin D2; prostaglandin E1; prostaglandin E2; prostaglandin F2alpha; pyridoxamine; pyridoxal; ribitol; retinoate; retinoyl-glucuronide; ribose; (S)-3-sulfolactate; sphinganine-1-phosphate; sphingosine-1-phosphate; serotonin; succinate; sucrose; D-tagatose; taurine; thiocyanate; THF; thymidine; thyroxine; triiodothyronine; testosterone; thiosulfate; thromboxane A2; UDP; UMP; uracil; urea; uridine; UTP; vitamin D2; vitamin D3; 19-hydroxytestosterone; galactosylglycerol; XTP.

Boundary reactions, extracellular, both ways: estriol; etiocholanolone; D-ornithine; D-arginine; ADP-glucose; ADP-mannose; creatinine; glucose-1,6-bisphosphate; L-iduronic acid; D-glucitol; G00022; G00086; orotate; pyridoxal-phosphate; xanthurenate; homovanillate; G00079; V3(NeuAc)2-Gb5Cer; n5m2masn; coproporphyrin I; coproporphyrin III; gpi_sig; dgpi_prot heparan sulfate; dem2emgacpail_prot heparan sulfate; 3-deoxy-D-glycero-D-galacto-2-nonulosonic acid; mem2emgacpail_prot heparan sulfate; m3gacpail_prot heparan sulfate; spermine; glycogen; adrenic acid; eicosanoate; arachidonate; ATP; DPA; DHA; 1,2-diacylglycerol-LD-TAG pool; dihomo-gamma-linolenate; omega-3-arachidonic acid; elaidate; (S)-Glycerate; palmitate; palmitolate; cerotic acid; histamine; margaric acid; lignocerate; gamma-linolenate; 2-lysolecithin pool; 1-acylglycerol-3P pool; nervonic acid; stearate; oleate; PC-LD pool; PE-LD pool; PG-CL pool; Phytanate; PS-LD pool; pentadecylic acid; retinyl-ester; stearidonic acid; (6Z,9Z,12Z,15Z,18Z,21Z)-THA; (9Z,12Z,15Z,18Z,21Z)-TPA; (6Z,9Z,12Z,15Z,18Z)-TPA; (9Z,12Z,15Z,18Z)-TTA; EPA; myristic acid; cis-vaccenic acid; cholesterol-ester pool; cholest-5-ene-3beta,7alpha,24(S)-triol; 4-aminobutanal; CTP; dGMP; dGTP; DHAP; FAD; formaldehyde; glucose-1-phosphate; 3-ketolactose; uroporphyrinogen I; coproporphyrinogen I; GM2; PRPP; UDP-glucose; CDP; apoA1; MAM00186s; chitobiose; Chenodeoxycholate; taurolithocholate; glycolithocholate; tauroursodeoxycholate; glycoursodeoxycholate; sulfochenodeoxycholate; lithocholate; ursodeoxycholate; sulfoglycolithocholate; sulfotaurolithocholate; prostaglandin A1; prostaglandin A2; prostaglandin B2; prostaglandin E3; prostaglandin F1alpha; prostaglandin G2; malonyl-CoA; eicosanoyl-CoA; CoA; 3-oxodocosanoyl-CoA; hypothiocyanite; Cyanosulfurous Acid Anion; Cyanate; 2,3-cyclic-UMP; 3-UMP; hypochlorite; nitryl-chloride; gamma-CEHC-glucuronide; gamma-carboxyethyl-hydroxychroman; ceramide pool; alloxan; hepoxilin A3; 3-Hydroxy Butyryl Carnitine; 3-Hydroxydodecanoylcarnitine; 3-Hydroxydecanoylcarnitine; 3-Hydroxyhexadecenoylcarnitine; 3-Hydroxyhexadecanoylcarnitine; 3-Hydroxy-Isovaleryl Carnitine; 3-Hydroxyoctadecadienoylcarnitine; 3-Hydroxyoctadecanoyl Carnitine; 3-Hydroxy-Tetradecanoyl Carnitine; 3-Hydroxy Tetradecenoyl-7-Carnitine; 3-Hydroxy Trans7,10-Hexadecadienoyl Carnitine; 3-Hydroxy Trans5,8Tetradecadienoyl Carnitine; Decanoyl Carnitine; Sebacoyl Carnitine; Dodecanedioyl Carnitine; Hexadecanedioic Acid Mono-L-Carnitine Ester; O-butanoylcarnitine; Tiglyl Carnitine; Glutaryl Carnitine; Hexanoyl Carnitine; Adipoyl Carnitine; L-octanoylcarnitine; Suberyl Carnitine; cis-erucic acid; behenic acid; Docosanedioicacid; Isovaleryl Carnitine; trans-4-hydroxy-L-proline; carnosine; 3alpha,12alpha-dihydroxy-5beta-cholanate; Glycylsarcosine.

Boundary reactions, extracellular, both ways: Leucylleucine; taurodeoxycholate; FMN; ubiquinone; ubiquinol; 4-hydroxyphenylpyruvate; 3-methyl-2-oxobutyrate; 2-oxo-3-methylvalerate; 4-methyl-2-oxopentanoate; 5-methylthioadenosine; 5-oxoproline; SAH; anthranilate; 2-phospho-D-glycerate; 5-hydroxyindoleacetate; phosphocholine; L-cystathionine; dimethylglycine; ethanolamine-phosphate; sn-glycerol-3-PC; glyceraldehyde; guanidinoacetate; homocysteine; isocitrate; 4-hydroxy-2-quinolinecarboxylic acid; L-2-aminoadipate; kynurenine; PEP; quinolinate; xanthosine; 3-phospho-D-glycerate; 3-hydroxyanthranilate; UDP-glucuronate; 3-hydroxy-L-kynurenine; sn-glycerol-3-phosphate; argininosuccinate; O-acetylcarnitine; O-propanoylcarnitine; (6Z,9Z)-octadecadienoylcarnitine; octadecenoylcarnitine(5); stearoylcarnitine; L-palmitoylcarnitine; 8,9-EET; 12(S)-HPETE; 15(S)-HPETE; 15-Keto-Prostaglandin F2A; 4-hydroxyphenyllactate; 3-hydroxyisobutyrate; hydracrylate; 3-(3-Hydroxy-Phenyl)Propionate Hydroxy Derivative Glucuronide; 3-Methylhistidine; 4-acetamidobutanoate; gamma-butyrobetaine; dihydrothymine; 5,6-Dihydrouracil; 5(S)-HPETE; provitamin D3; Acetyl-Glycine; N-acetylornithine; Adipic Acid; SAM; biliverdin; (S)-2-aminobutanoate; 13(S)-HPODE; 5(S)-HETE; prostaglandin J2; lipoxin A4; lipoxin B4; anandamide; 5,6-EET; 11,12-EET; 14,15-EET; 9(10)-EpOME; 12(13)-EpOME; 6-oxo-prostaglandin F1alpha; beta-hydroxy-beta-methylbutyrate; 3-O-methyldopa; 6-trans-LTB4; 15(S)-HETrE; 15-deoxy-PGD2; androsterone sulfate; 15(S)-HEPE; leukotriene B5; 14,15-DiHETE; cortisone; Dodecanedioic Acid; methylmalonate; Hexadecanediocacid; homogentisate; Homocitrulline; hexanoyl-CoA; linoleic-carnitine; L-pipecolate; (R)-mevalonate; L-hydroxylysine; Sebacicacid; Suberic Acid; N6,N6,N6-trimethyl-L-lysine; tetradecenoylcarnitine(5); thromboxane B2; urocanate; 3-(3-Hydroxy-Phenyl)Propionate; 3-methoxytyramine; 5-aminolevulinate; D-Arabitol; allantoin; cis-gondoic acid; lauric acid; glycolate; phenylacetate; 3-phosphoserine; (9E)-tetradecenoic acid; hippurate; benzoate; normetanephrine; 16alpha-hydroxyestrone; retinal; maltotetraose; L-Prolinylglycine; dihydrobiopterin; tetrahydrobiopterin; SM pool; L-Homocystine; F1alpha; N-acetylgalactosamine; N-acetylneuraminate; azelaic acid; 3alpha,7alpha-dihydroxy-5beta-cholestanate; 3alpha,7alpha,12alpha-trihydroxy-5beta-cholestanate; 7-Ketolithocholate; 2-oxobutyrate; D-gluconic acid; fumarate; Glycylleucine; Glycylproline; malate; PPi; indoleacetate; NH4+; galactitol; glucuronate; putrescine; spermidine; xanthine; 4-hydroxybenzoate; 3,4-dihydroxyphenylacetate; phenylpyruvate; tyramine; 2-hydroxyphenylacetate; lanosterol.

Boundary reactions, extracellular, both ways: vanillylmandelate; glyoxalate; isovalerylglycine; Succinylacetone; 2-Hydroxy-Isovalerate; 3-Hydroxy-3-Methyl-Glutarate; 3-Hydroxy-Glutarate; 3-Hydroxy-Adipate; 3-Hydroxy-Sebacic Acid; 3-Hydoxy-Suberic Acid; 4-Hydroxy-Butyrate; 7Z,10Z-Hexadecadienoic Acid; (Z,Z,Z)-7,10,13-Hexadecatrienoic Acid; Trans-Delta-2-Heptadecanoic Acid; 5,8,11,14,17-Eicosapentenoic Acid; N-acetyl-L-cysteine; 4-coumarate; 15(R)-HEPE; ecgonine-methyl ester; 12-hydroxy-arachidonate; 18-hydroxy-arachidonate; squalene; 5-guanidino-2-oxopentanoate; 4-androstene-3,17-dione; dehydroepiandrosterone; 16alpha-hydroxydehydroepiandrosterone; 5alpha-androstane-3,17-dione; 5alpha-androstane-3alpha,17beta-diol; estrone; 2-hydroxyestrone; 2-hydroxyestradiol-17beta; 2-methoxyestrone; 2-methoxyestradiol-17beta; 21-hydroxyallopregnanolone; 11-deoxycortisol; 11-deoxycorticosterone; pregnenolone; allopregnanolone; 17alpha-hydroxyprogesterone; 17alpha-hydroxypregnenolone; 5alpha-pregnane-3,20-dione; pregnenolone sulfate; 17alpha-hydroxypregnenolone sulfate; 24-hydroxycholesterol; 26-hydroxycholesterol; 25-hydroxycholesterol; desmosterol; cholesterol-sulfate; 3-iodo-L-tyrosine; 3,5-diiodo-L-tyrosine; 13-cis-retinoate; 9-cis-retinoate; 2,5-dihydroxybenzoate; 3,4-dihydroxymandelate; formyl-N-acetyl-5-methoxykynurenamine; peroxynitrite; (18R)-HEPE; 5(S)-HEPE; 5,15-DiHETE; 11-dehydro-thromboxane B2; 4-hydroxy-2-nonenal; homocysteine-thiolactone; gamma-glutamyl-cysteine; N8-acetylspermidine; 5-methoxytryptophol; melatonin; 6-hydroxymelatonin; picolinic acid; salsolinol; uroporphyrin I; N-methylhistamine; porphobilinogen; 1,3-diaminopropane; methylamine; propane-1,2-diol; L-xylulose; D-xylulose; malonic-dialdehyde; sphingosine; hexadecenoylcarnitine(9); imidazole-4-acetate; 5-hydroxytryptophol; 5,10-methylene-THF; protoporphyrin; aminoacetone; quinonoid dihydrobiopterin; sphinganine; selenomethionine; N1-acetylspermidine; calcitriol; pristanic acid; 12,13-hydroxyoctadec-9(z)-enoate; 9,10-hydroxyoctadec-12(Z)-enoate; fructose-1,6-bisphosphate; cocaine; 5-amino-2-oxopentanoic acid; Dopamine 4-O-Sulphate; 5-S-glutathionyl-dopamine; GD3; glucosylceramide pool; GM3; CMP-N-acetylneuraminate; GD2; GD1a; 3,4-Dihydroxyphenylethanol; PI pool; 12(S)-HHT; 5-S-Cysteinylglycine Dopa; Galactosyl Glucosyl Ceramide; Ganglioside Gm1; GM1b; NADH; Ursodeoxycholic acid 3-sulfate; 3'-S-hydroxy-pravastatin; 3'-S-hydroxy-pravastatin-tetranor; 6'-beta-hydroxy-lovastatin lactone form; 6'-exomethylene-lovastatin-acid form; 6'-exomethylene-lovastatin lactone form; allopurinol; desacyl dehydro-pravastatin; ibuprofen-R; 3'-hydroxy-iso-delta-4',5'-hydroxy acid form of lovastatin; lovastatin lactone form; oxypurinol; pravastatin; taurine conjugate of S-ibuprofen; 2-arachidonoylglycerol; TAG-chylomicron pool; 1,2-diacylglycerol-chylomicron pool; fatty acid-chylomicron pool; fatty acid-VLDL pool; 1-acylglycerol-VLDL pool; (10Z)-heptadecenoic acid; (11Z,14Z)-eicosadienoic acid; (11Z,14Z,17Z)-eicosatrienoic acid; (13Z)-eicosenoic acid; (13Z,16Z)-docosadienoic acid; (7Z)-tetradecenoic acid; 10,13,16-docosatriynoic acid; 12,15,18,21-tetracosatetraenoic acid; 13,16,19-docosatrienoic acid; 7-palmitoleic acid; 9-eicosenoic acid; 9-heptadecylenic acid; cis-cetoleic acid; henicosanoic acid; mead acid; nonadecylic acid; physeteric acid; tricosanoic acid.

Boundary reactions, extracellular, both ways: tridecylic acid; ximenic acid; retinyl palmitate; biomass; chenodiol; LacCer pool; steroids; xenobiotics; arachidonate derivatives.

Boundary reactions, extracellular, closed by default: chylomicron; SMCFA-blood-pool; heptylic acid; undecylic acid; NEFA blood pool in; NEFA blood pool out; phospholipids extracellular pool; PNP; dihydroneopterin; heparan sulfate proteoglycan; hyaluronan biosynthesis, precursor 1; LPL; iodide; gamma-tocotrienol; chitin-component; selenate; 1-organyl-2-lyso-sn-glycero-3-phosphocholine; 10-formyl-THF; 10-formyl-THF-glu(5); 10-formyl-THF-glu(6); 10-formyl-THF-glu(7); fatty acid pool; (24R)-24,25-dihydroxycalciol; 4-nitrocatechol; 4-hydroxy-tolbutamide; 4-nitrophenyl-sulfate; 5alpha-dihydrotestosterone-glucuronide; pentaglutamyl-folate(THF); 6beta-hydroxytestosterone; hexaglutamyl-folate(THF); heptaglutamyl-folate(THF); N-acetylglucosamine; acetylcholine; VI3NeuAc-nLc6Cer; 1-alkyl-2-lysoglycerol-3-phosphocholine; alpha-pinene-oxide; (+)-alpha-pinene; bilirubin-monoglucuronoside; CMP; coumarin; deoxyadenosine; deoxyguanosine; digalactosylceramidesulfate; deoxyinosine; 2,6-dimethylheptanoyl-carnitine; deoxyribose; ebastine; hydroxylated-ebastine; 16-glucuronide-estriol; estrone-glucuronide; III3Fuc-nLc6Cer; glycolipid; fucacgalfucgalacglcgalgluside heparan sulfate; IV3Neu5Ac,III4Fuc-Lc4Cer; fucfuc132galacglcgal14acglcgalgluside heparan sulfate; fucfucfucgalacglcgal14acglcgalgluside heparan sulfate; lacto-N-fucopentaosyl-III-ceramide; fucgalfucgalacglcgalgluside heparan sulfate; fucosyl-galactosylgloboside; galfuc12gal14acglcgalgluside heparan sulfate; galfucgalacglcgal14acglcgalgluside heparan sulfate; GD1c; GP1c; GQ1b; guanine; umbelliferone; 6-hydroxypaclitaxel; IDP; leukotriene A4; maltotriose; 3-mercaptolactate-cysteine-disulfide; nifedipine; hydroxy-nifedipine; hydroxide; perillyl alcohol; sphingosylphosphorylcholine; starch structure 1; starch structure 2; paclitaxel; thymine; tolbutamide; trehalose; 3,5,3-triiodothyronine-4-sulfate; testosterone glucuronide; testosterone sulfate; tyramine-O-sulfate; 12-hydroxydodecanoic acid; 14-hydroxytetradecanoic acid; 16-hydroxyhexadecanoic acid; maltodecaose; phenylacetylglycine; itaconate; D-ribulose; hyodeoxycholate; glycodeoxycholate; 4-nitrophenyl-phosphate; 5-L-gamma-glutamyl; agmatine; G00032; N-acetyl-D-mannosamine; spermine dialdehyde; G00040; G00082; G00083; glcnac-alpha-1,4-core 2; eumelanin; core 5; core 7; core 8; 4-hydroxyretinoic acid; dolichol; albumin; Fatty Acid 9-Cis-Retinol; ceramide-1P pool; (4Z,7Z,10Z,13Z,16Z)-DPA; Ley Glycolipid; Leb Glycolipid; glycogenin G4G7; Glycogen, Structure 4 (Glycogenin-1,6-{2[1,4-Glc], [1,4-Glc]}); Glycogen, Structure 5 (Glycogenin-2[1,4-Glc]); (6Z,9Z)-octadecadienoic acid; TAG-VLDL pool; cholest-5-ene-3beta,7alpha,25-triol; cholest-5-ene-3beta,7alpha,27-triol; 6-[(1S,2R)-1,2-dihydroxy-3-triphosphooxypropyl]-7,8-dihydropterin; glycerone; dTMP; dTTP; isomaltose; 3-keto-beta-D-galactose; lactose-6-phosphate; gamma-glutamyl-beta-cyanoalanine; gamma-glutamyl-3-aminopropiononitrile; GM1; prostaglandin H2; prostaglandin I2; dTDP; L-3-cyanoalanine; antichymotrypsin; antitrypsin; fibrinogen; haptoglobin; plasminogen; prothrombin; reverse triiodthyronine; prostaglandin B1; prostaglandin C1; prostaglandin C2; spermine monoaldehyde; spermidine monoaldehyde 2.

Boundary reactions, extracellular, closed by default: spermidine dialdehyde; spermidine monoaldehyde 1; maltopentaose; beta-casomorphin; beta-casomorphin (1-6); neocasomorphin; neocasomorphin (1-5); apelin-13; apelin-(1-12); maltoheptaose; maltononaose; kinetensin; kinetensin 1-7; kinetensin 1-8; neuromedin N; neuromedin N(1-4); kinetensin 1-3; kinetensin 4-8; N-acetyl-seryl-aspartyl-lysyl-proline; N-acetyl-seryl-aspartate; lysyl-proline; UDP-galactose; D-galactosyl-N-acylsphingosine; alpha-CEHC-glucuronide; 3-carboxy-alpha-chromanol; Malonyl Carnitine; Succinyl Carnitine; Lauroyl Carnitine; Tetradecadienoyl Carnitine; D-alanyl-D-alanine; Beta-Glucans; Beta Glucan-Glycocholate Complex; Beta Glucan-Taurocholic Acid Complex; Beta Glucan-Taurodeoxycholic Acid Complex; Glycyl-Glycine; Gums; Guar Gum-Deoxyxholic Acid Complex; Guar Gum-Glycocholate Complex; Guar Gum-Taurocholic Acid Complex; Leucyl-Glycine; Pectin; Pectin-Deoxycholic Acid Complex; Pectin-Glycocholate Complex; Pectin-Taurocholic Acid Complex; Psyllium; Psillium-Glycocholic Acid Complex; Psyllium-Taurocholic Acid Complex; Psyllium-Taurodeoxycholic Acid Complex; S-Sulfo-L-Cysteine; cysteamine; dephospho-CoA; hypotaurine; phosphopantetheine; pantetheine; AICAR; N-carbamoyl-L-aspartate; 3-ureidopropionate; dCMP; xanthosine-5-phosphate; nicotinate ribonucleotide; orotidine-5-phosphate; palmitoleoyl-carnitine; 3-Methyl-Thio-Propionate; 21-hydroxypregnenolone; 2-oxoadipate; 3-ureidoisobutyrate; Acetyl-L-Lysine; Acetyl-Threonine; 2-Hydroxyadipic Acid; 19-Hydroxyandrost-4-Ene-3,17-Dione; N-acetylmethionine; N-acetyl-L-alanine; N-acetyl-L-asparagine; 5,12,20-TriHETE; (9E)-octadecenoylcarnitine; N-formimino-L-glutamate; homocarnosine; 20-COOH-LTB4; 20-OH-LTB4; inositol-1-phosphate; N-acetyl-L-aspartate; N-(omega)-hydroxyarginine; saccharopine; Cia-5,8, Tetradecadienoic Acid; threonate; 10-HETE; 1-Vaccenoyl-Cholesterol, Cholesterol-Ester (18:1, Delta 11); 1-Linoleoyl-Cholesterol, Cholesterol-Ester (18:2, Delta 9, 12); 1-Gamma-Linolenoyl-Cholesterol, Cholesterol-Ester (18:3, Delta 6, 9, 12); Cholesteryl Arachidonate, Cholesterol-Ester (20:4, Delta 5,8,11,14); 1-Timnodnoyl-Cholesterol, Cholesterol-Ester (20:5, Delta 5,8,11,14,17); Cholesteryl Docosahexanoate, Cholesterol-Ester (22:6, Delta 4,7,10,13,16,19); Acetyl Isoleucine (Chemspider Id: 9964364); N-Acetylleucine; Acetylhomoserine; Phenylacetylglycine_phacgly; N-acetyl-L-glutamate; Glycerol 2-Phosphate; L-cysteate; OAA; Phenyllactate; P-Cresol; P-Cresol Sulfate; Alanyl-Arginyl-Cysteine; Alanyl-Arginyl-Glycine; Alanyl-Asparaginyl-Leucine; Alanyl-Glycyl-Lysine; Alanyl-Histidyl-Alanine; Alanyl-Lysine-Threonine; Arginyl-Alanyl-Alanine; Arginyl-Alanine-Phenylalanine; Arginyl-Alanyl-Threonine; Arginyl-Arginine; Arginyl-Arginyl-Lysine; Arginyl-Arginyl-Metheonine; Arginyl-Cystinyl-Glycine; Arginyl-Cystinyl-Serine; Arginyl-Glutamyl-Glutamate; Arginyl-Glutamyl-Proline; Arginyl-Glycyl-Glycine; Arginyl-Histidyl-Threonine; Arginyl-Leucyl-Phenylalanine; Arginyl-Lysyl-Aspartate; Arginyl-Phenylalanine-Arginine; Arginyl-Prolyl-Methionine; Arginyl-Prolyl-Threonine; Arginyl-Seryl-Serine; Argtyrval; Arginyl-Valyl-Cysteine; Arginyl-Valyl-Tryptophan; Asparaginyl-Asparaginyl-Arginine; Asparaginyl-Cysteinyl-Cysteine; Asparaginyl-Methionyl-Proline; Asparaginyl-Phenylalanyl-Aspartate; Asparaginyl-Phenylalanyl-Cysteine; Asparaginyl-Tyrosyl-Glycine; Asparaginyl-Tyrosyl-Phenylalanine; Asparaginyl-Tyrosyl-Threonine; Asparaginyl-Alanyl-Arginine; Aspartyl-Asparaginyl-Glutamate; Aspartyl-Glutamate; Aspartyl-Glutamyl-Proline; Aspartyl-Glutamyl-Tryptophan; Aspartyl-Histidyl-Cysteine; Aspartyl-Histidyl-Proline; Aspartyl-Lysyl-Glutamate; Aspartyl-Lysyl-Histidine; Aspartyl-Methionyl-Aspartate; Aspartyl-Prolyl-Lysine; Aspartyl-Valyl-Asparagine.

Boundary reactions, extracellular, closed by default: Cystyl-Asparaginyl-Methionine; Cystyl-Aspartyl-Phenylalanine; Cystyl-Cysteine; Cystyl-Glutaminyl-Methionine; Cystyl-Glutamyl-Histidine; Cystyl-Glutamyl-Tryptophan; Cystyl-Leucyl-Threonine; Cystyl-Seryl-Methionine; Cystyl-Tyrosyl-Asparagine; Glutaminyl-Asparaginyl-Glutamine; Glutaminyl-Histidyl-Histidine; Glutaminyl-Histidyl-Lysine; Glutaminyl-Lysyl-Lysine; Glutaminyl-Lysyl-Tryptophan; Glutaminyl-Prolyl-Glutamate; Glutaminyl-Tryptophanyl-Glutamate; Glutaminyl-Tyrosyl-Leucine; Glutaminyl-Arginyl-Leucine; Glutaminyl-Asparaginyl-Leucine; Glutamyl-Glutamate; Glutamyl-Isoleucyl-Lysine; Glutamyl-Leucine; Glutamyl-Methionine; Glutamyl-Methioninyl-Histidine; Glutamyl-Threonine; Glutamyl-Threonyl-Lysine; Glutamyl-Tryptophanyl-Alanine; Glycyl-Histidyl-Asparagine; Glycyl-Histidyl-Lysine; Glycyl-Lysyl-Cysteine; Glycyl-Lysyl-Phenylalanine; Glycyl-Tyrosyl-Lysine; Glycyl-Valyl-Histidine; Histidyl-Arginyl-Cysteine; Histidyl-Arginyl-Serine; Histidyl-Aspartate; Histidyl-Cystyl-Cysteine; Histidyl-Glutaminyl-Alanine; Histidyl-Glutamate; Histidyl-Glutamyl-Glutamine; Histidyl-Lysyl-Lysine; Histidyl-Histidyl-Lysine; Histidyl-Lysyl-Alanine; Histidyl-Lysyl-Glutamate; Histidyl-Lysyl-Isoleucine; Histidyl-Lysyl-Threonine; Histidyl-Lysyl-Valine; Histidyl-Methionine; Histidyl-Methionyl-Glutamine; Histidyl-Phenylalanyl-Arginine; Histidyl-Prolyl-Lysine; Histidyl-Tryptophanyl-Histidine; Isoleucyl-Arginyl-Isoleucine; Isoleucyl-Asparaginyl-Histidine; Isolecyl-Aspartate; Isolecyl-Glutaminyl-Glutamate; Isolecyl-Glycyl-Arginine; Isolecyl-Prolyl-Lysine; Isolecyl-Seryl-Arginine; Isolecyl-Tryptophanyl-Tyrosine; Leucyl-Alanyl-Arginine; Leucyl-Asparaginyl-Aspartate; Leucyl-Aspartyl-Lysine; Leucyl-Leucyl-Tryptophan; Leucyl-Proline; Leucyl-Prolyl-Arginine; Leucyl-Seryl-Tryptophan; Leucyl-Tryptophan; Leucyl-Tryptophanyl-Arginine; Leucyl-Tyrosyl-Tyrosine; Leucyl-Valine; Lysyl-Arginyl-Leucine; Lysyl-Cysteinyl-Histidine; Lysyl-Glutaminyl-Phenylalanine; Lysyl-Glutamyl-Glutamate; Lysyl-Lysyl-Lysine; Lysyl-Phenylalanyl-Isoleucine; Lysyl-Tryptophanyl-Arginine; Lysyl-Tyrosyl-Isoleucine; Lysyl-Valyl-Phenylalanine; Lysyl-Valyl-Tryptophan; Methionyl-Arginyl-Leucine; Methionyl-Asparaginyl-Tyrosine; Methionyl-Glutaminyl-Tyrosine; Methionyl-Glycyl-Arginine; Methionyl-Histidyl-Lysine; Methionyl-Methionyl-Isoleucine; Methionyl-Phenylalanyl-Arginine; Methionyl-Tryptophanyl-Phenylalanine; Phenylalanyl-Asparaginyl-Methionine; Phenylalanyl-Aspartate; Phenylalanyl-Glutaminyl-Phenylalanine; Phenylalanyl-Leucine; Phenylalanyl-Leucyl-Aspartate; Phenylalanyl-Leucyl-Histidine; Phenylalanyl-Lysyl-Alanine; Phenylalanyl-Lysyl-Proline; Phenylalanyl-Phenylalanine; Phenylalanyl-Phenylalaninyl-Asparagine; Phenylalanyl-Phenylalaninyl-Threonine; Phenylalanyl-Prolyl-Arginine; Phenylalanyl-Seryl-Tryptophan; Phenylalanyl-Threonyl-Lysine; Phenylalanyl-Tryptophanyl-Leucine; Phenylalanyl-Tyrosine; Phenylalanyl-Tyrosinyl-Glutamine; Phenylalanyl-Tyrosinyl-Lysine; Prolyl-Arginyl-Aspartate; Prolyl-Arginyl-Cysteine; Prolyl-Asparaginyl-Cysteine; Prolyl-Cysteine; Prolyl-Glutaminyl-Proline; Prolyl-Glutamatsyl-Lysine; Prolyl-Histidine; Prolyl-Histidyl-Tyrosine; Prolyl-Leucyl-Arginine; Prolyl-Lysyl-Proline; Prolyl-Phenylalanine; Prolyl-Prolyl-Arginine; Prolyl-Prolyl-Proline; Prolyl-Tryptophanyl-Lysine; Prolyl-Tryptophanyl-Threonine; Prolyl-Valyl-Glutamine; Seryl-Arginyl-Alanine; Seryl-Arginyl-Tryptophan; Seryl-Cysteinyl-Arginine; Seryl-Glycyl-Glutamate; Seryl-Lysyl-Histidine; Seryl-Phenylalanyl-Lysine; Seryl-Tryptophanyl-Histidine; Threonyl-Arginyl-Tyrosine; Threonyl-Asparaginyl-Tyrosine; Threonyl-Glutaminyl-Glutamate; Threonyl-Glutaminyl-Tyrosine; Threonyl-Histidinyl-Histidine; Threonyl-Isoleucyl-Arginine; Threonyl-Methionyl-Arginine; Threonyl-Phenylalanyl-Arginine; Threonyl-Seryl-Arginine; Threonyl-Threonyl-Arginine; Threonyl-Tyrosyl-Methionine; Tryptophanyl-Alanyl-Proline; Tryptophanyl-Arginyl-Alanine; Tryptophanyl-Aspartyl-Aspartate; Tryptophanyl-Glutaminyl-Glutamine; Tryptophanyl-Glutamyl-Glycine; Tryptophanyl-Glutamyl-Leucine; Tryptophanyl-Glutamyl-Proline; Tryptophanyl-Glutamyl-Tyrosine; Tryptophanyl-Glycyl-Leucine.

Boundary reactions, extracellular, closed by default: Tryptophanyl-Glycyl-Phenylalanine; Tryptophanyl-Glycyl-Valine; Tryptophanyl-Histidyl-Methionine; Tryptophanyl-Isoleucyl-Lysine; Tryptophanyl-Isoleucyl-Tryptophan; Tryptophanyl-Leucyl-Valine; Tryptophanyl-Lysine; Tryptophanyl-Methionyl-Arginine; Tryptophanyl-Methionyl-Valine; Tryptophanyl-Phenylalanine; Tryptophanyl-Prolyl-Glycine; Tryptophanyl-Prolyl-Leucine; Tryptophanyl-Prolyl-Valine; Tryptophanyl-Seryl-Tyrosine; Tryptophanyl-Threonyl-Glutamate; Tryptophanyl-Threonyl-Isoleucine; Tryptophanyl-Threonyl-Tyrosine; Tryptophanyl-Tyrosyl-Glutamine; Tryptophanyl-Tyrosyl-Tyrosine; Tryptophanyl-Valyl-Aspartate; Tyrosyl-Alanine; Tyrosyl-Alaninyl-Phenylalanine; Tyrosyl-Arginyl-Glutamate; Tyrosyl-Arginyl-Serine; Tyrosyl-Aspartyl-Arginine; Tyrosyl-Cysteinyl-Glycine; Tyrosyl-Cysteinyl-Threonine; Tyrosyl-Glutamate; Tyrosyl-Leucyl-Arginine; Tyrosyl-Phenylalanyl-Tyrosine; Tyrosyl-Threonine; Tyrosyl-Tryptophanyl-Phenylalanine; Tyrosyl-Tyrosine; Tyrosyl-Valyl-Methionine; Valyl-Arginyl-Glycine; Valyl-Histidyl-Asparagine; Valyl-Leucyl-Phenylalanine; Valyl-Lysyl-Tyrosine; Valyl-Phenylalanyl-Arginine; Valyl-Prolyl-Tryptophan; Valyl-Seryl-Arginine; Valyl-Tryptophanyl-Phenylalanine; Valyl-Tryptophanyl-Valine; Valyl-Valine; Tryptophanyl-Glycyl-Aspartate; Hexanoate (N-C6:0); core 4; glcnac-alpha-1,4-core 1; de-Fuc form of PA6 (wo peptide linkage); creatine-phosphate; cis-aconitate; O-methylhippurate; glycogenin G4G4; 5beta-cholestane-3alpha,7alpha,26-triol; 7alpha-hydroxycholest-4-en-3-one; 7alpha,12alpha-dihydroxycholest-4-en-3-one; Glycyl-Phenylalanine; D-glucarate; maltohexaose; 2-methylbutyrylglycine; 3-methylcrotonoylglycine; N-Acetyl-Tyrosine; Vanil-Lactate; N-Acetylvanilalanine; 2-Hydroxy-3-Methyl-Valerate; 2-Methyl-3-Hydroxy-Butyrate; 2-Methyl-3-Hydroxy-Valerate; 3-Methyl-Glutaconate; 3-Methyl-Glutarate; Propionyl-Glycine; Mevalonate-Lactone; Tiglyl Glycine; Glutaconate; 3-Hydroxyisovaleric Acid; 5-Hydroxyhexanoic Acid; 7-Hydroxy-Octanoate; Ethylmalonic Acid; Hexanoyl-Glycine; Methyl-Succinate; Suberyl-Glycine; Trans,Cis,Cis-2,11,14-Eicosatrienoic Acid; isobutyrylglycine; succinate semialdehyde; cholesterol-ester-palm; 15-deoxy-prostaglandin J2; tryptamine; N-methylsalsolinol; S-adenosylmethioninamine; apoB100; apoC1; apoC2; apoC3; apoE; Dopamine-4-O-Glucuronide; Dopamine-3-O-Glucuronide; 4-S-Glutathionyl-5,6-Dihydroxyindoline; 5-S-Cysteinyldopamine; 6,7-dihydroxy-1,2,3,4-tetrahydroisoquinoline; 1,2-dehydrosalsolinol; 5-S-glutathionyl-L-dopa; 5-S-cysteinyldopa; GA1; GD1b; GT1b; 3-Dehydrochenodeoxychollyc acid; 7oxo-3alpha-hydroxy-5beta-cholan-24-oic acid; 3-Dehydrocholic acid; 3oxo-7alpha,12alpha-Dihydroxy-5beta-cholan-24-oic acid; 3-dehydro-Deoxycholate; 3-dehydro-Lithocholate; Cholic acid-24glucuronide, CA-24G; Cholic acid 3-sulfate; Chenodeoxycholic acid-24glucuronide, CDCA-24G; Chenodeoxycholic acid-3glucuronide, CDCA-3G; Deoxycholic acid-24glucuronide, CDA-24G; Deoxycholic acid-3glucuronide, CDA-3G; Deoxycholic acid 3-sulfate; Glycocholic acid 3-sulfate; Glycochenodeoxycholic acid 3-sulfate; Glycodeoxycholic acid 3-sulfate; Glycoursodeoxycholic acid 3-sulfate; Hyocholic acid-24glucuronide, HCA-24G; Hyocholic acid-6glucuronide, HCA-6G; Hyodeoxycholic acid-24glucuronide, HDCA-24G; Hyodeoxycholic acid-6glucuronide, HDCA-6G; Hyocholic acid; gamma-Muricholate; Lithocholic acid-24glucuronide, CDCA-24G; Lithocholic acid-3glucuronide, CDCA-3G; Lithocholic acid 3-sulfate; Taurocholic acid 3-sulfate; Taurochenodeoxycholic acid 3-sulfate; Taurodeoxycholic acid 3-sulfate; Taurohyocholic acid; N-(3alpha,6alpha,7alpha-Trihydroxy-5beta-cholan-24-oyl)taurine; Tauroursodeoxycholic acid 3-sulfate; 12-HT or M-VI, 12-hydroxy tacrolimus; 13,31-O-Didesmethyl-tacrolimus; 13-O-desmethyl tacrolimus, 13-DMT or M-I; 1,4-Dihydroxy-midazolam; 13,15-O-didesmethyl tacrolimus; 15,31-O-Didesmethyl-tacrolimus; 15-DMT or M-III, 15-O-desmethyl tacrolimus; 1-hydroxy S-ibuprofen; 1-hydroxy S-ibuprofen-glucuronide; 1'-OH-midazolam-glucuronide; 1'-OH-midazolam; 2-hydroxy-atorvastatin-acid / ortho-hydroxy-atorvastatin acid; 2-hydroxy-atorvastatin-acyl-glucuronide; 2-hydroxy-atorvastatin-lactone / ortho-hydroxy-atorvastatin lactone; 2-hydroxy-atorvastatin-lactone-glucuronide; 2-hydroxy-R-ibuprofen; 2-hydroxy-S-ibuprofen; 2-hydroxy S-ibuprofen-glucuronide.

Boundary reactions, extracellular, closed by default: 31-DMT or M-II, 31-O-desmethyl tacrolimus; 3'-alpha,5'beta-dihydroxy-pravastatin / 3'-alpha5'beta6'beta-trihydroxy pravastatin; 3',5'-dihydrodiol-simvastatin-lactone form; 3-hydroxy R-ibuprofen; 3-hydroxy S-ibuprofen; 3-hydroxy S-ibuprofen-glucuronide; 3''-hydroxy-lovastatin acid form; 3'-hydroxy-simvastatin-acid form; 3-alpha-iso-pravastatin; 3-hydroxy-acetaminophen; 4-beta-OH-gliclazide; 4-hydroxy-atorvastatin-acid / para-hydroxy-atorvastatin acid; 4-hydroxy-atorvastatin-lactone / para-hydroxy-atorvastatin lactone; 4-OH-midazolam-glucuronide; 4-OH-midazolam; 3-keto-5,6,-dihydroxy-pravastatin; 5,6-epoxy-3-alpha-iso-pravastatin; 5-hydroxy-fluvastatin; 5-hydroxy-fluvastatin-glucuronide; 6-alpha-OH-gliclazide; 6-beta-OH-gliclazide; 6-beta-OH-gliclazide-glucuronide; 6'-beta-carboxy-simvastatin-acid form; 6-epipravastatin; 6'-beta-hydroxy-methyl-simvastatin-acid form; 6'-beta-hydroxy simvastatin acid; 6-hydroxy-fluvastatin; 6-hydroxy-fluvastatin-glucuronide; 7-alpha-OH-gliclazide; 7-beta-OH-gliclazide; 7-beta-OH-gliclazide-glucuronide; 7-hydroxy-3-alpha-iso-pravastatin; acetaminophen/paracetamol; Acetaminophen glucuronide; acetaminophen-glutathione-conjugate; AM19 (cyclosporine); AM1A4N (cyclosporine); AM1Ac (cyclosporine); AM1A (cyclosporine); AM1AL (cyclosporine); AM1c4N9 (cyclosporine); AM1c9 (cyclosporine); AM1c (cyclosporine); AM1c-glucuronide (cyclosporine); AM1 (cyclosporine); AM4N9 (cyclosporine); AM4N (cyclosporine); AM9 (cyclosporine); atorvastatin-acid; atorvastatin-lactone; R-carboxy ibuprofen; S-carboxy ibuprofen; S-carboxy ibuprofen glucuronide; carboxy-gliclazide; cerivastatin; cerivastatin-M1; cerivastatin-M23; cerivastatin-M24; cyclosporine; cyclosporine-sulphate; cysteine-conjugate-acetaminophen; deoxy-fluvastatin-dinor; N-desisopropyl-fluvastatin; dehydro-gliclazide; 31-O-Desmethyl,19-Hydroxy,37, 39-Epoxy-tacrolimus; fluvastatin; des-isopropyl-dihydro-fluvastatin-tetranor; des-isopropyl-dihydro-fluvastatin-tetranor-glucuronide; glucuronide-conjugate of 3-methoxy-acetaminophen; Gliclazide; glucuronide-thiomethyl-acetaminophen conjugate; ibuprofen-S; ibuprofen acyl glucuronide; Losartan-E3174/ losartan-M6; Losartan; Losartan-N1-glucuronide; Losartan-M1; Losartan-M2; Losartan-M4 (glucuronide derivative); Losartan-M5; Losartan-N2-glucuronide / Losartan-M7; Midazolam; Midazolam-glucuronide; acetaminophen-mercapturate-conjugate/N-acetyl-cysteine-acetaminophen; Methyl-hydroxy-gliclazide; N-desmethyl-rosuvastatin; acid metabolite of nifedipine; lactone form of nifedipine; Nitropyridine metabolite of nifedipine; hydroxy metabolite of nifedipine; oxypurinol-1-riboside; oxypurinol-7-riboside; des-isoproylpropionic-acid-fluvastatin; pitavastatin; pitavastatin-lactone; pitavastatin-M3; pravastatin glucuronide; rosuvastatin; rosuvastatin-5S-lactone; sulphate-conjugate-3-methoxy-acetaminophen; simvastatin lactone form; simvastatin dihydroxy acid form; sulphate-conjugate of thiomethyl-acetaminophen; sulphate-conjugate-acetaminophen; Tacrolimus; threo-isomer of fluvastain; trans-lactone-fluvastatin; Torasemide; Torasemide-M1; Torasemide-M3; Torasemide-M5; triol metabolite of pravastatin; thiomethyl-sulphoxide-acetaminophen-glucuronide; thiomethyl-sulphoxide-acetaminophen-sulphate; 1-alpha,25-dihydroxyvitamin D2; 1-acylglycerol-chylomicron pool; 1,2-diacylglycerol-VLDL pool; fatty acid-uptake pool; (13Z)-octadecenoic acid; (7Z)-octadecenoic acid; 10,13,16,19-docosatetraenoic acid; 8,11-eicosadienoic acid; bile-PC pool; carbonate; 20-hydroxy-arachidonate; 1,2-diacylglycerol-LD-PC pool; N-formyl-L-glutamate; dehydrocholic acid; omega-muricholic acid; taurohyocholic acid; glycohyocholic acid; glycohyodeoxycholic acid; glycodehydrocholic acid; hyocholic acid; tauro-omega-muricholic acid; taurodehydrocholic acid; tauro-hyodeoxycholic acid.